One subsystem of Coprosoma_intestinipullorum_corn_gapFilled_adapted (ParkinsonLab/Chicken_microbiome), a genome-scale metabolic model of an organism or community that the file does not name: 3 reactions and 1 gene.

1. 3-aminopropanal:NAD+ oxidoreductase, EC 1.2.1.19, 1.5.1.35
   2 H+ + NADH + beta-Alanine <-> H2O + NAD + 3-Aminopropanal  (cytosol)
   Genes: k141_269_15434_16861

2. 4-aminobutanal:NAD+ 1-oxidoreductase, EC 1.2.1.19, 1.5.1.35
   H2O + NAD + 4-Aminobutanal -> 2 H+ + NADH + GABA  (cytosol)
   Genes: k141_269_15434_16861

3. 1-pyrroline dehydrogenase, EC 1.2.1.19, 1.5.1.35
   2 H2O + NAD + 1-Pyrroline -> 2 H+ + NADH + GABA  (cytosol)
   Genes: k141_269_15434_16861

Subsystem: putrescine degradation V